One subsystem of blankName (saracardoso/Metabolic_Models), a genome-scale metabolic model of Homo sapiens: 4034 reactions and 586 genes (part 9 of 20).

reaction | equation | compartment | EC | gene rule | PMID
MAR01094 | leukotriene A4 [cytosol] <=> leukotriene A4 [nucleus] | several | - | - | -
MAR08914 | leukotriene A4 [cytosol] <=> leukotriene A4 [endoplasmic reticulum] | several | - | - | -
MAR06150 | HCO3- [cytosol] + leukotriene A4 [extracellular] + S-glutathionyl-ethacrynic acid [cytosol] => HCO3- [extracellular] + leukotriene A4 [cytosol] + S-glutathionyl-ethacrynic acid [extracellular] | several | - | SLCO1B1 | 14579113, 11076396 Closed in the default model.
MAR06151 | glutathionyl-leukotriene C4 [cytosol] + HCO3- [cytosol] + leukotriene B4 [extracellular] => glutathionyl-leukotriene C4 [extracellular] + HCO3- [extracellular] + leukotriene B4 [cytosol] | several | - | SLCO1B1 | 14579113, 11076396 Closed in the default model.
MAR06255 | leukotriene B4 [cytosol] => leukotriene B4 [extracellular] | several | - | SLC22A10 | 12883891, 12856180, 11023036, 1554704, 18021224, 4553030, 793184, 8725559, 8781017, 12739169 Closed in the default model.
MAR06152 | HCO3- [cytosol] + leukotriene B4 [extracellular] + S-glutathionyl-2-4-dinitrobenzene [cytosol] => HCO3- [extracellular] + leukotriene B4 [cytosol] + S-glutathionyl-2-4-dinitrobenzene [extracellular] | several | - | SLCO1B1 | 14579113, 11076396 Closed in the default model.
MAR01104 | leukotriene B4 [cytosol] <=> leukotriene B4 [peroxisome] | several | - | - | -
MAR08915 | leukotriene B4 [cytosol] <=> leukotriene B4 [endoplasmic reticulum] | several | - | - | -
MAR06153 | HCO3- [cytosol] + leukotriene B4 [extracellular] + S-glutathionyl-ethacrynic acid [cytosol] => HCO3- [extracellular] + leukotriene B4 [cytosol] + S-glutathionyl-ethacrynic acid [extracellular] | several | - | SLCO1B1 | 14579113, 11076396 Closed in the default model.
MAR06154 | glutathionyl-leukotriene C4 [cytosol] + HCO3- [cytosol] + leukotriene E4 [extracellular] => glutathionyl-leukotriene C4 [extracellular] + HCO3- [extracellular] + leukotriene E4 [cytosol] | several | - | SLCO1B1 | 14579113, 11076396 Closed in the default model.
MAR01086 | leukotriene E4 [cytosol] => leukotriene E4 [extracellular] | several | - | SLC22A10 | 12883891, 12856180, 11023036, 1554704, 18021224, 4553030, 793184, 8725559, 8781017, 12739169 Closed in the default model.
MAR06155 | HCO3- [cytosol] + leukotriene E4 [extracellular] + S-glutathionyl-2-4-dinitrobenzene [cytosol] => HCO3- [extracellular] + leukotriene E4 [cytosol] + S-glutathionyl-2-4-dinitrobenzene [extracellular] | several | - | SLCO1B1 | 14579113, 11076396 Closed in the default model.
MAR01286 | leukotriene E4 [cytosol] => leukotriene E4 [peroxisome] | several | - | - | -
MAR01089 | leukotriene E4 [cytosol] <=> leukotriene E4 [nucleus] | several | - | - | -
MAR06156 | HCO3- [cytosol] + leukotriene E4 [extracellular] + S-glutathionyl-ethacrynic acid [cytosol] => HCO3- [extracellular] + leukotriene E4 [cytosol] + S-glutathionyl-ethacrynic acid [extracellular] | several | - | SLCO1B1 | 14579113, 11076396 Closed in the default model.
MAR06157 | glutathionyl-leukotriene C4 [cytosol] + HCO3- [cytosol] + leukotriene F4 [extracellular] => glutathionyl-leukotriene C4 [extracellular] + HCO3- [extracellular] + leukotriene F4 [cytosol] | several | - | SLCO1B1 | 14579113, 11076396 Closed in the default model.
MAR06256 | leukotriene F4 [cytosol] <=> leukotriene F4 [extracellular] | several | - | SLC22A10 | 12883891, 12856180, 11023036, 1554704, 18021224, 4553030, 793184, 8725559, 8781017, 12739169
MAR06158 | HCO3- [cytosol] + leukotriene F4 [extracellular] + S-glutathionyl-2-4-dinitrobenzene [cytosol] => HCO3- [extracellular] + leukotriene F4 [cytosol] + S-glutathionyl-2-4-dinitrobenzene [extracellular] | several | - | SLCO1B1 | 14579113, 11076396 Closed in the default model.
MAR06159 | HCO3- [cytosol] + leukotriene F4 [extracellular] + S-glutathionyl-ethacrynic acid [cytosol] => HCO3- [extracellular] + leukotriene F4 [cytosol] + S-glutathionyl-ethacrynic acid [extracellular] | several | - | SLCO1B1 | 14579113, 11076396 Closed in the default model.
MAR06163 | glutathionyl-leukotriene C4 [cytosol] + HCO3- [cytosol] + prostaglandin A1 [extracellular] => glutathionyl-leukotriene C4 [extracellular] + HCO3- [extracellular] + prostaglandin A1 [cytosol] | several | - | SLCO1B1 | 14579113, 11076396 Closed in the default model.
MAR06259 | prostaglandin A1 [cytosol] => prostaglandin A1 [extracellular] | several | - | SLC22A10 | 12883891, 12856180, 11023036, 1554704, 18021224, 4553030, 793184, 8725559, 8781017, 12739169 Closed in the default model.
MAR06164 | HCO3- [cytosol] + prostaglandin A1 [extracellular] + S-glutathionyl-2-4-dinitrobenzene [cytosol] => HCO3- [extracellular] + prostaglandin A1 [cytosol] + S-glutathionyl-2-4-dinitrobenzene [extracellular] | several | - | SLCO1B1 | 14579113, 11076396 Closed in the default model.
MAR06165 | HCO3- [cytosol] + prostaglandin A1 [extracellular] + S-glutathionyl-ethacrynic acid [cytosol] => HCO3- [extracellular] + prostaglandin A1 [cytosol] + S-glutathionyl-ethacrynic acid [extracellular] | several | - | SLCO1B1 | 14579113, 11076396 Closed in the default model.
MAR06169 | glutathionyl-leukotriene C4 [cytosol] + HCO3- [cytosol] + prostaglandin B1 [extracellular] => glutathionyl-leukotriene C4 [extracellular] + HCO3- [extracellular] + prostaglandin B1 [cytosol] | several | - | SLCO1B1 | 14579113, 11076396 Closed in the default model.
MAR06261 | prostaglandin B1 [cytosol] <=> prostaglandin B1 [extracellular] | several | - | SLC22A10 | 12883891, 12856180, 11023036, 1554704, 18021224, 4553030, 793184, 8725559, 8781017, 12739169
MAR06170 | HCO3- [cytosol] + prostaglandin B1 [extracellular] + S-glutathionyl-2-4-dinitrobenzene [cytosol] => HCO3- [extracellular] + prostaglandin B1 [cytosol] + S-glutathionyl-2-4-dinitrobenzene [extracellular] | several | - | SLCO1B1 | 14579113, 11076396 Closed in the default model.
MAR06171 | HCO3- [cytosol] + prostaglandin B1 [extracellular] + S-glutathionyl-ethacrynic acid [cytosol] => HCO3- [extracellular] + prostaglandin B1 [cytosol] + S-glutathionyl-ethacrynic acid [extracellular] | several | - | SLCO1B1 | 14579113, 11076396 Closed in the default model.
MAR06172 | glutathionyl-leukotriene C4 [cytosol] + HCO3- [cytosol] + prostaglandin B2 [extracellular] => glutathionyl-leukotriene C4 [extracellular] + HCO3- [extracellular] + prostaglandin B2 [cytosol] | several | - | SLCO1B1 | 14579113, 11076396 Closed in the default model.
MAR06262 | prostaglandin B2 [cytosol] <=> prostaglandin B2 [extracellular] | several | - | SLC22A10 | 12883891, 12856180, 11023036, 1554704, 18021224, 4553030, 793184, 8725559, 8781017, 12739169
MAR06173 | HCO3- [cytosol] + prostaglandin B2 [extracellular] + S-glutathionyl-2-4-dinitrobenzene [cytosol] => HCO3- [extracellular] + prostaglandin B2 [cytosol] + S-glutathionyl-2-4-dinitrobenzene [extracellular] | several | - | SLCO1B1 | 14579113, 11076396 Closed in the default model.
MAR06174 | HCO3- [cytosol] + prostaglandin B2 [extracellular] + S-glutathionyl-ethacrynic acid [cytosol] => HCO3- [extracellular] + prostaglandin B2 [cytosol] + S-glutathionyl-ethacrynic acid [extracellular] | several | - | SLCO1B1 | 14579113, 11076396 Closed in the default model.
MAR06184 | glutathionyl-leukotriene C4 [cytosol] + HCO3- [cytosol] + prostaglandin D2 [extracellular] => glutathionyl-leukotriene C4 [extracellular] + HCO3- [extracellular] + prostaglandin D2 [cytosol] | several | - | SLCO1B1 | 14579113, 11076396 Closed in the default model.
MAR06199 | glutathionyl-leukotriene C4 [cytosol] + HCO3- [cytosol] + prostaglandin F2alpha [extracellular] => glutathionyl-leukotriene C4 [extracellular] + HCO3- [extracellular] + prostaglandin F2alpha [cytosol] | several | - | SLCO1B1 | 14579113, 11076396 Closed in the default model.
Resistance-Nodulation-Cell Division (Rnd) Tcdb:2.A.60.1.14 | glutathionyl-leukotriene C4 [cytosol] + HCO3- [cytosol] + Chenodeoxycholate [extracellular] => glutathionyl-leukotriene C4 [extracellular] + HCO3- [extracellular] + Chenodeoxycholate [cytosol] | several | - | SLCO1A2 | 11076394, 11076396, 14579113 Closed in the default model.
ATP-Binding Cassette (ABC) Tcdb:3.A.1.208.2 | ATP [cytosol] + H2O [cytosol] + Chenodeoxycholate [cytosol] => ADP [cytosol] + H+ [cytosol] + Pi [cytosol] + Chenodeoxycholate [extracellular] | several | - | ABCC2 | 14716480, 15209530, 15297262
Glycoside-Pentoside-Hexuronide (Gph):Cation Symporter Tcdb:2.A.28.1.1 | 2 Na+ [extracellular] + Chenodeoxycholate [extracellular] => 2 Na+ [cytosol] + Chenodeoxycholate [cytosol] | several | - | SLC10A1 | 11076396, 11819755, 17404808, 6384004
Facilitated Diffusion | Chenodeoxycholate [cytosol] => Chenodeoxycholate [endoplasmic reticulum] | several | - | - | 15975683 Closed in the default model.
Formation of Sulfochenodeoxycholate | PAPS + Chenodeoxycholate => H+ + PAP + sulfochenodeoxycholate | cytosol | - | SULT2A1 | 19131563, 16949895
Resistance-Nodulation-Cell Division (Rnd) Tcdb:2.A.60.1.14 | HCO3- [cytosol] + S-glutathionyl-2-4-dinitrobenzene [cytosol] + Chenodeoxycholate [extracellular] => HCO3- [extracellular] + S-glutathionyl-2-4-dinitrobenzene [extracellular] + Chenodeoxycholate [cytosol] | several | - | SLCO1A2 | 11076394, 11076396, 14579113 Closed in the default model.
Resistance-Nodulation-Cell Division (Rnd) Tcdb:2.A.60.1.14 | HCO3- [cytosol] + S-glutathionyl-ethacrynic acid [cytosol] + Chenodeoxycholate [extracellular] => HCO3- [extracellular] + S-glutathionyl-ethacrynic acid [extracellular] + Chenodeoxycholate [cytosol] | several | - | SLCO1A2 | 11076394, 11076396, 14579113 Closed in the default model.
MAR06135 | dehydroepiandrosterone sulfate [extracellular] + HCO3- [cytosol] + S-glutathionyl-ethacrynic acid [cytosol] => dehydroepiandrosterone sulfate [cytosol] + HCO3- [extracellular] + S-glutathionyl-ethacrynic acid [extracellular] | several | - | SLCO1B1 | 14579113, 11076396 Closed in the default model.
MAR06249 | dehydroepiandrosterone sulfate [extracellular] => dehydroepiandrosterone sulfate [cytosol] | several | - | ABCC11 or SLCO2B1 | 12883891, 12856180, 11023036, 1554704, 18021224, 4553030, 793184, 8725559, 8781017, 12739169 Closed in the default model.
MAR08847 | dehydroepiandrosterone sulfate [extracellular] + HCO3- [cytosol] => dehydroepiandrosterone sulfate [cytosol] + HCO3- [extracellular] | several | - | SLCO1A2 or SLCO1B3 or SLCO1B1 or SLCO2B1 | - Closed in the default model.
MAR08632 | bilirubin-monoglucuronoside [extracellular] + HCO3- [cytosol] => bilirubin-monoglucuronoside [cytosol] + HCO3- [extracellular] | several | - | SLCO1B3 or SLCO1B1 | - Closed in the default model.
MAR06138 | bilirubin-bisglucuronoside [extracellular] + HCO3- [cytosol] + S-glutathionyl-ethacrynic acid [cytosol] => bilirubin-bisglucuronoside [cytosol] + HCO3- [extracellular] + S-glutathionyl-ethacrynic acid [extracellular] | several | - | SLCO1B1 | 14579113, 11076396 Closed in the default model.
MAR08631 | bilirubin-bisglucuronoside [extracellular] + HCO3- [cytosol] => bilirubin-bisglucuronoside [cytosol] + HCO3- [extracellular] | several | - | SLCO1B1 | - Closed in the default model.
MAR08660 | cholate [extracellular] + 2 Na+ [extracellular] => cholate [cytosol] + 2 Na+ [cytosol] | several | - | SLC10A1 or SLC10A2 | - Closed in the default model.
MAR01666 | cholate [mitochondria] => cholate [cytosol] | several | 6.2.1.7 | SLC27A5 or SLC27A2 | 12543708
MAR01679 | 5beta-cholestane-3alpha,7alpha-diol [cytosol] <=> 5beta-cholestane-3alpha,7alpha-diol [mitochondria] | several | - | - | 12543708
MAR01694 | 3alpha,7alpha-dihydroxy-5beta-cholestanate [cytosol] <=> 3alpha,7alpha-dihydroxy-5beta-cholestanate [mitochondria] | several | 2.3.1.176, 2.3.1.16 | ACAA1 or HADHB or MYO5B or ACAA2 | 12543708
Lipid, Flip-Flop Intracellular Transport | 3alpha,7alpha-dihydroxy-5beta-cholestanate [mitochondria] => 3alpha,7alpha-dihydroxy-5beta-cholestanate [peroxisome] | several | 4.1.1.34 | - | 12840657 Closed in the default model.
MAR01695 | 3alpha,7alpha-dihydroxy-5beta-cholestanate [cytosol] => 3alpha,7alpha-dihydroxy-5beta-cholestanate [endoplasmic reticulum] | several | - | - | 12543708 Closed in the default model.
MAR01696 | 3alpha,7alpha-dihydroxy-5beta-cholestanate [cytosol] + ATP [cytosol] + H2O [cytosol] => 3alpha,7alpha-dihydroxy-5beta-cholestanate [peroxisome] + ADP [cytosol] + H+ [cytosol] + Pi [cytosol] | several | - | ABCD3 | 17173541
MAR01701 | 25(R)DHCA-CoA [cytosol] <=> 25(R)DHCA-CoA [peroxisome] | several | - | - | 12543708
MAR01702 | 25(R)DHCA-CoA [endoplasmic reticulum] + 2 ATP [endoplasmic reticulum] + 2 H2O [endoplasmic reticulum] => 25(R)DHCA-CoA [peroxisome] + 2 ADP [endoplasmic reticulum] + 2 H+ [endoplasmic reticulum] + 2 Pi [endoplasmic reticulum] | several | - | - | 12543708, 17034878 Closed in the default model.
MAR01717 | chenodeoxycholoyl-CoA [cytosol] <=> chenodeoxycholoyl-CoA [peroxisome] | several | - | - | 10884298, 6469982
MAR01725 | chenodeoxycholoyl-CoA [cytosol] <=> chenodeoxycholoyl-CoA [endoplasmic reticulum] | several | - | - | 10884298, 6469982
MAR01744 | 5beta-cholestan-3alpha,7alpha,12alpha,24(S)-tetrol [cytosol] => 5beta-cholestan-3alpha,7alpha,12alpha,24(S)-tetrol [mitochondria] | several | - | - | 12543708
MAR01745 | 5beta-cholestan-3alpha,7alpha,24(S)-triol [cytosol] => 5beta-cholestan-3alpha,7alpha,24(S)-triol [mitochondria] | several | - | - | 12543708
MAR01752 | tetraHCA [mitochondria] => tetraHCA [cytosol] | several | - | - | 12543708
MAR01753 | 3,7,24THCA [mitochondria] => 3,7,24THCA [cytosol] | several | - | - | 12543708
MAR01758 | 25(R)TetraHCA-CoA [cytosol] => 25(R)TetraHCA-CoA [peroxisome] | several | - | - | 12543708
MAR01759 | 3,7,24THCA-CoA [cytosol] => 3,7,24THCA-CoA [peroxisome] | several | - | - | 12543708
MAR01764 | 27-hydroxycholesterol [cytosol] <=> 27-hydroxycholesterol [mitochondria] | several | - | - | -
MAR01772 | 5beta-cholestane-3alpha,7alpha,12alpha,26-tetrol [cytosol] => 5beta-cholestane-3alpha,7alpha,12alpha,26-tetrol [mitochondria] | several | - | - | 12543708 Closed in the default model.
MAR01774 | 5beta-cholestane-3alpha,7alpha,26-triol [cytosol] => 5beta-cholestane-3alpha,7alpha,26-triol [mitochondria] | several | - | - | 12543708
MAR01854 | chenodiol [cytosol] <=> chenodiol [endoplasmic reticulum] | several | - | - | 15975683
MAR01857 | 2 ATP [peroxisome] + 2 H2O [peroxisome] + taurocholate [peroxisome] => 2 ADP [peroxisome] + 2 H+ [peroxisome] + 2 Pi [peroxisome] + taurocholate [extracellular] | several | - | - | 12663868, 14716480, 15209530, 15297262, 1599411, 17416343, 9068608 Closed in the default model.
MAR01855 | Na+ [extracellular] + taurocholate [extracellular] => Na+ [cytosol] + taurocholate [cytosol] | several | - | SLC10A1 | 6469982 Closed in the default model.
Bile Acid Intracellular Transport | taurocholate [extracellular] => taurocholate [cytosol] | several | 6.2.1.5 | - | - Closed in the default model.
Bile Acid Transport by ABCa8 | ATP [cytosol] + H2O [cytosol] + taurocholate [extracellular] => ADP [cytosol] + H+ [cytosol] + Pi [cytosol] + taurocholate [cytosol] | several | - | ABCA8 | - Closed in the default model.
MAR01861 | 2 ATP [peroxisome] + 2 H2O [peroxisome] + taurochenodeoxycholate [peroxisome] => 2 ADP [peroxisome] + 2 H+ [peroxisome] + 2 Pi [peroxisome] + taurochenodeoxycholate [extracellular] | several | - | - | 15297262, 17416343 Closed in the default model.
Bile Acid Intracellular Transport | taurochenodeoxycholate [extracellular] => taurochenodeoxycholate [cytosol] | several | 4.2.1.17 | - | - Closed in the default model.
MAR04271 | NADH [mitochondria] + NADP+ [mitochondria] + H+ [inner mitochondria] => H+ [mitochondria] + NAD+ [mitochondria] + NADPH [mitochondria] | several | 1.6.1.1, 1.6.1.2 | NNT | 10216162, 12223207
MAR00004 | 1-acylglycerol-chylomicron pool [extracellular] => 1-acylglycerol-chylomicron pool [cytosol] | several | - | - | -
MAR00015 | NEFA blood pool in => 0.0048 (10Z)-heptadecenoic acid + 0.0016 (11Z,14Z)-eicosadienoic acid + 0.0016 (11Z,14Z,17Z)-eicosatrienoic acid + 0.0001 (13Z)-eicosenoic acid + 0.0001 (13Z)-octadecenoic acid + 0.0001 (13Z,16Z)-docosadienoic acid + 0.0001 (4Z,7Z,10Z,13Z,16Z)-DPA + 0.0001 (6Z,9Z)-octadecadienoic acid + 0.0001 (6Z,9Z,12Z,15Z,18Z)-TPA + 0.0001 (6Z,9Z,12Z,15Z,18Z,21Z)-THA + 0.0001 (7Z)-octadecenoic acid + 0.0001 (7Z)-tetradecenoic acid + 0.0001 (9E)-tetradecenoic acid + 0.0001 (9Z,12Z,15Z,18Z)-TTA + 0.0001 (9Z,12Z,15Z,18Z,21Z)-TPA + 0.0001 10,13,16,19-docosatetraenoic acid + 0.0001 10,13,16-docosatriynoic acid + 0.0001 12,15,18,21-tetracosatetraenoic acid + 0.0001 13,16,19-docosatrienoic acid + 0.0001 7-palmitoleic acid + 0.0001 8,11-eicosadienoic acid + 0.0001 9-eicosenoic acid + 0.0001 9-heptadecylenic acid + 0.0017 adrenic acid + 0.0137 arachidonate + 0.0007 behenic acid + 0.0005 cerotic acid + 0.0001 cis-cetoleic acid + 0.0002 cis-erucic acid + 0.0001 cis-gondoic acid + 0.0001 cis-vaccenic acid + 0.0046 DHA + 0.0025 dihomo-gamma-linolenate + 0.0019 DPA + 0.0011 eicosanoate + 0.0001 elaidate + 0.002 EPA + 0.0048 gamma-linolenate + 0.0001 henicosanoic acid + 0.0034 lauric acid + 0.0012 lignocerate + 0.071 linoleate + 0.0005 linolenate + 0.0056 margaric acid + 0.0005 mead acid + 0.0283 myristic acid + 0.0003 nervonic acid + 0.0001 nonadecylic acid + 0.3746 oleate + 0.0001 omega-3-arachidonic acid + 0.2949 palmitate + 0.0686 palmitolate + 0.003 pentadecylic acid + 0.0001 physeteric acid + 0.1031 stearate + 0.0001 stearidonic acid + 0.0002 tricosanoic acid + 0.0001 tridecylic acid + 0.0001 ximenic acid | extracellular | - | - | - Closed in the default model.
MAR00240 | (10Z)-heptadecenoic acid [extracellular] => (10Z)-heptadecenoic acid [cytosol] | several | - | SLC27A6 or FABP3 or SLC27A1 or CD36 or SLC27A3 or FABP2 or FABP1 or FABP7 or FABP5 or SLC27A4 or FABP6 or FABP4 or FABP12 or FABP9 | -
MAR00243 | (10Z)-heptadecenoic acid [cytosol] + ATP [cytosol] + H2O [cytosol] => (10Z)-heptadecenoic acid [extracellular] + ADP [cytosol] + H+ [cytosol] + Pi [cytosol] | several | - | ABCA1 | -
MAR00428 | (11Z,14Z)-eicosadienoic acid [extracellular] => (11Z,14Z)-eicosadienoic acid [cytosol] | several | - | SLC27A6 or FABP3 or SLC27A1 or CD36 or SLC27A3 or FABP2 or FABP1 or FABP7 or FABP5 or SLC27A4 or FABP6 or FABP4 or FABP12 or FABP9 | -
MAR00431 | (11Z,14Z)-eicosadienoic acid [cytosol] + ATP [cytosol] + H2O [cytosol] => (11Z,14Z)-eicosadienoic acid [extracellular] + ADP [cytosol] + H+ [cytosol] + Pi [cytosol] | several | - | ABCA1 | -
MAR00380 | (11Z,14Z,17Z)-eicosatrienoic acid [extracellular] => (11Z,14Z,17Z)-eicosatrienoic acid [cytosol] | several | - | SLC27A6 or FABP3 or SLC27A1 or CD36 or SLC27A3 or FABP2 or FABP1 or FABP7 or FABP5 or SLC27A4 or FABP6 or FABP4 or FABP12 or FABP9 | -
MAR00383 | (11Z,14Z,17Z)-eicosatrienoic acid [cytosol] + ATP [cytosol] + H2O [cytosol] => (11Z,14Z,17Z)-eicosatrienoic acid [extracellular] + ADP [cytosol] + H+ [cytosol] + Pi [cytosol] | several | - | ABCA1 | -
MAR00288 | (13Z)-eicosenoic acid [extracellular] => (13Z)-eicosenoic acid [cytosol] | several | - | SLC27A6 or FABP3 or SLC27A1 or CD36 or SLC27A3 or FABP2 or FABP1 or FABP7 or FABP5 or SLC27A4 or FABP6 or FABP4 or FABP12 or FABP9 | -
MAR00291 | (13Z)-eicosenoic acid [cytosol] + ATP [cytosol] + H2O [cytosol] => (13Z)-eicosenoic acid [extracellular] + ADP [cytosol] + H+ [cytosol] + Pi [cytosol] | several | - | ABCA1 | -
MAR00254 | (13Z)-octadecenoic acid [extracellular] => (13Z)-octadecenoic acid [cytosol] | several | - | SLC27A6 or FABP3 or SLC27A1 or CD36 or SLC27A3 or FABP2 or FABP1 or FABP7 or FABP5 or SLC27A4 or FABP6 or FABP4 or FABP12 or FABP9 | -
MAR00257 | (13Z)-octadecenoic acid [cytosol] + ATP [cytosol] + H2O [cytosol] => (13Z)-octadecenoic acid [extracellular] + ADP [cytosol] + H+ [cytosol] + Pi [cytosol] | several | - | ABCA1 | -
MAR00432 | (13Z,16Z)-docosadienoic acid [extracellular] => (13Z,16Z)-docosadienoic acid [cytosol] | several | - | SLC27A6 or FABP3 or SLC27A1 or CD36 or SLC27A3 or FABP2 or FABP1 or FABP7 or FABP5 or SLC27A4 or FABP6 or FABP4 or FABP12 or FABP9 | -
MAR00435 | (13Z,16Z)-docosadienoic acid [cytosol] + ATP [cytosol] + H2O [cytosol] => (13Z,16Z)-docosadienoic acid [extracellular] + ADP [cytosol] + H+ [cytosol] + Pi [cytosol] | several | - | ABCA1 | -
MAR00424 | (4Z,7Z,10Z,13Z,16Z)-DPA [extracellular] => (4Z,7Z,10Z,13Z,16Z)-DPA [cytosol] | several | - | SLC27A6 or FABP3 or SLC27A1 or CD36 or SLC27A3 or FABP2 or FABP1 or FABP7 or FABP5 or SLC27A4 or FABP6 or FABP4 or FABP12 or FABP9 | -
MAR00427 | (4Z,7Z,10Z,13Z,16Z)-DPA [cytosol] + ATP [cytosol] + H2O [cytosol] => (4Z,7Z,10Z,13Z,16Z)-DPA [extracellular] + ADP [cytosol] + H+ [cytosol] + Pi [cytosol] | several | - | ABCA1 | -
MAR00274 | (6Z,9Z)-octadecadienoic acid [extracellular] => (6Z,9Z)-octadecadienoic acid [cytosol] | several | - | SLC27A6 or FABP3 or SLC27A1 or CD36 or SLC27A3 or FABP2 or FABP1 or FABP7 or FABP5 or SLC27A4 or FABP6 or FABP4 or FABP12 or FABP9 | -
MAR00277 | (6Z,9Z)-octadecadienoic acid [cytosol] + ATP [cytosol] + H2O [cytosol] => (6Z,9Z)-octadecadienoic acid [extracellular] + ADP [cytosol] + H+ [cytosol] + Pi [cytosol] | several | - | ABCA1 | -
MAR00420 | (6Z,9Z,12Z,15Z,18Z)-TPA [extracellular] => (6Z,9Z,12Z,15Z,18Z)-TPA [cytosol] | several | - | SLC27A6 or FABP3 or SLC27A1 or CD36 or SLC27A3 or FABP2 or FABP1 or FABP7 or FABP5 or SLC27A4 or FABP6 or FABP4 or FABP12 or FABP9 | -
MAR00423 | (6Z,9Z,12Z,15Z,18Z)-TPA [cytosol] + ATP [cytosol] + H2O [cytosol] => (6Z,9Z,12Z,15Z,18Z)-TPA [extracellular] + ADP [cytosol] + H+ [cytosol] + Pi [cytosol] | several | - | ABCA1 | -
MAR00372 | (6Z,9Z,12Z,15Z,18Z,21Z)-THA [extracellular] => (6Z,9Z,12Z,15Z,18Z,21Z)-THA [cytosol] | several | - | SLC27A6 or FABP3 or SLC27A1 or CD36 or SLC27A3 or FABP2 or FABP1 or FABP7 or FABP5 or SLC27A4 or FABP6 or FABP4 or FABP12 or FABP9 | -
MAR00375 | (6Z,9Z,12Z,15Z,18Z,21Z)-THA [cytosol] + ATP [cytosol] + H2O [cytosol] => (6Z,9Z,12Z,15Z,18Z,21Z)-THA [extracellular] + ADP [cytosol] + H+ [cytosol] + Pi [cytosol] | several | - | ABCA1 | -
MAR00270 | (7Z)-octadecenoic acid [extracellular] => (7Z)-octadecenoic acid [cytosol] | several | - | SLC27A6 or FABP3 or SLC27A1 or CD36 or SLC27A3 or FABP2 or FABP1 or FABP7 or FABP5 or SLC27A4 or FABP6 or FABP4 or FABP12 or FABP9 | -
MAR00273 | (7Z)-octadecenoic acid [cytosol] + ATP [cytosol] + H2O [cytosol] => (7Z)-octadecenoic acid [extracellular] + ADP [cytosol] + H+ [cytosol] + Pi [cytosol] | several | - | ABCA1 | -
MAR00203 | (7Z)-tetradecenoic acid [extracellular] => (7Z)-tetradecenoic acid [cytosol] | several | - | SLC27A6 or FABP3 or SLC27A1 or CD36 or SLC27A3 or FABP2 or FABP1 or FABP7 or FABP5 or SLC27A4 or FABP6 or FABP4 or FABP12 or FABP9 | -
MAR00207 | (7Z)-tetradecenoic acid [cytosol] + ATP [cytosol] + H2O [cytosol] => (7Z)-tetradecenoic acid [extracellular] + ADP [cytosol] + H+ [cytosol] + Pi [cytosol] | several | - | ABCA1 | -
MAR00199 | (9E)-tetradecenoic acid [extracellular] => (9E)-tetradecenoic acid [cytosol] | several | - | SLC27A6 or FABP3 or SLC27A1 or CD36 or SLC27A3 or FABP2 or FABP1 or FABP7 or FABP5 or SLC27A4 or FABP6 or FABP4 or FABP12 or FABP9 | - Closed in the default model.
MAR00202 | (9E)-tetradecenoic acid [cytosol] + ATP [cytosol] + H2O [cytosol] => (9E)-tetradecenoic acid [extracellular] + ADP [cytosol] + H+ [cytosol] + Pi [cytosol] | several | - | ABCA1 | -
MAR00416 | (9Z,12Z,15Z,18Z)-TTA [extracellular] => (9Z,12Z,15Z,18Z)-TTA [cytosol] | several | - | SLC27A6 or FABP3 or SLC27A1 or CD36 or SLC27A3 or FABP2 or FABP1 or FABP7 or FABP5 or SLC27A4 or FABP6 or FABP4 or FABP12 or FABP9 | -
MAR00419 | (9Z,12Z,15Z,18Z)-TTA [cytosol] + ATP [cytosol] + H2O [cytosol] => (9Z,12Z,15Z,18Z)-TTA [extracellular] + ADP [cytosol] + H+ [cytosol] + Pi [cytosol] | several | - | ABCA1 | -
MAR00368 | (9Z,12Z,15Z,18Z,21Z)-TPA [extracellular] => (9Z,12Z,15Z,18Z,21Z)-TPA [cytosol] | several | - | SLC27A6 or FABP3 or SLC27A1 or CD36 or SLC27A3 or FABP2 or FABP1 or FABP7 or FABP5 or SLC27A4 or FABP6 or FABP4 or FABP12 or FABP9 | -
MAR00371 | (9Z,12Z,15Z,18Z,21Z)-TPA [cytosol] + ATP [cytosol] + H2O [cytosol] => (9Z,12Z,15Z,18Z,21Z)-TPA [extracellular] + ADP [cytosol] + H+ [cytosol] + Pi [cytosol] | several | - | ABCA1 | -
MAR00388 | 10,13,16,19-docosatetraenoic acid [extracellular] => 10,13,16,19-docosatetraenoic acid [cytosol] | several | - | SLC27A6 or FABP3 or SLC27A1 or CD36 or SLC27A3 or FABP2 or FABP1 or FABP7 or FABP5 or SLC27A4 or FABP6 or FABP4 or FABP12 or FABP9 | -
MAR00391 | 10,13,16,19-docosatetraenoic acid [cytosol] + ATP [cytosol] + H2O [cytosol] => 10,13,16,19-docosatetraenoic acid [extracellular] + ADP [cytosol] + H+ [cytosol] + Pi [cytosol] | several | - | ABCA1 | -
MAR00436 | 10,13,16-docosatriynoic acid [extracellular] => 10,13,16-docosatriynoic acid [cytosol] | several | - | SLC27A6 or FABP3 or SLC27A1 or CD36 or SLC27A3 or FABP2 or FABP1 or FABP7 or FABP5 or SLC27A4 or FABP6 or FABP4 or FABP12 or FABP9 | -
MAR00439 | 10,13,16-docosatriynoic acid [cytosol] + ATP [cytosol] + H2O [cytosol] => 10,13,16-docosatriynoic acid [extracellular] + ADP [cytosol] + H+ [cytosol] + Pi [cytosol] | several | - | ABCA1 | -
MAR00392 | 12,15,18,21-tetracosatetraenoic acid [extracellular] => 12,15,18,21-tetracosatetraenoic acid [cytosol] | several | - | SLC27A6 or FABP3 or SLC27A1 or CD36 or SLC27A3 or FABP2 or FABP1 or FABP7 or FABP5 or SLC27A4 or FABP6 or FABP4 or FABP12 or FABP9 | -
MAR00395 | 12,15,18,21-tetracosatetraenoic acid [cytosol] + ATP [cytosol] + H2O [cytosol] => 12,15,18,21-tetracosatetraenoic acid [extracellular] + ADP [cytosol] + H+ [cytosol] + Pi [cytosol] | several | - | ABCA1 | -
MAR00384 | 13,16,19-docosatrienoic acid [extracellular] => 13,16,19-docosatrienoic acid [cytosol] | several | - | SLC27A6 or FABP3 or SLC27A1 or CD36 or SLC27A3 or FABP2 or FABP1 or FABP7 or FABP5 or SLC27A4 or FABP6 or FABP4 or FABP12 or FABP9 | -
MAR00387 | 13,16,19-docosatrienoic acid [cytosol] + ATP [cytosol] + H2O [cytosol] => 13,16,19-docosatrienoic acid [extracellular] + ADP [cytosol] + H+ [cytosol] + Pi [cytosol] | several | - | ABCA1 | -
MAR00232 | 7-palmitoleic acid [extracellular] => 7-palmitoleic acid [cytosol] | several | - | SLC27A6 or FABP3 or SLC27A1 or CD36 or SLC27A3 or FABP2 or FABP1 or FABP7 or FABP5 or SLC27A4 or FABP6 or FABP4 or FABP12 or FABP9 | -
MAR00235 | 7-palmitoleic acid [cytosol] + ATP [cytosol] + H2O [cytosol] => 7-palmitoleic acid [extracellular] + ADP [cytosol] + H+ [cytosol] + Pi [cytosol] | several | - | ABCA1 | -
MAR00300 | 8,11-eicosadienoic acid [extracellular] => 8,11-eicosadienoic acid [cytosol] | several | - | SLC27A6 or FABP3 or SLC27A1 or CD36 or SLC27A3 or FABP2 or FABP1 or FABP7 or FABP5 or SLC27A4 or FABP6 or FABP4 or FABP12 or FABP9 | -
MAR00303 | 8,11-eicosadienoic acid [cytosol] + ATP [cytosol] + H2O [cytosol] => 8,11-eicosadienoic acid [extracellular] + ADP [cytosol] + H+ [cytosol] + Pi [cytosol] | several | - | ABCA1 | -
MAR00296 | 9-eicosenoic acid [extracellular] => 9-eicosenoic acid [cytosol] | several | - | SLC27A6 or FABP3 or SLC27A1 or CD36 or SLC27A3 or FABP2 or FABP1 or FABP7 or FABP5 or SLC27A4 or FABP6 or FABP4 or FABP12 or FABP9 | -
MAR00299 | 9-eicosenoic acid [cytosol] + ATP [cytosol] + H2O [cytosol] => 9-eicosenoic acid [extracellular] + ADP [cytosol] + H+ [cytosol] + Pi [cytosol] | several | - | ABCA1 | -
MAR00244 | 9-heptadecylenic acid [extracellular] => 9-heptadecylenic acid [cytosol] | several | - | SLC27A6 or FABP3 or SLC27A1 or CD36 or SLC27A3 or FABP2 or FABP1 or FABP7 or FABP5 or SLC27A4 or FABP6 or FABP4 or FABP12 or FABP9 | -
MAR00247 | 9-heptadecylenic acid [cytosol] + ATP [cytosol] + H2O [cytosol] => 9-heptadecylenic acid [extracellular] + ADP [cytosol] + H+ [cytosol] + Pi [cytosol] | several | - | ABCA1 | -
MAR00412 | adrenic acid [extracellular] => adrenic acid [cytosol] | several | - | SLC27A6 or FABP3 or SLC27A1 or CD36 or SLC27A3 or FABP2 or FABP1 or FABP7 or FABP5 or SLC27A4 or FABP6 or FABP4 or FABP12 or FABP9 | -
MAR00415 | adrenic acid [cytosol] + ATP [cytosol] + H2O [cytosol] => ADP [cytosol] + adrenic acid [extracellular] + H+ [cytosol] + Pi [cytosol] | several | - | ABCA1 | -
MAR08944 | adrenic acid [extracellular] + Na+ [extracellular] => adrenic acid [cytosol] + Na+ [cytosol] | several | 6.2.1.- | SLC27A6 or SLC27A1 or SLC27A3 or SLC27A4 | - Closed in the default model.
MAR00312 | behenic acid [extracellular] => behenic acid [cytosol] | several | - | SLC27A6 or FABP3 or SLC27A1 or CD36 or SLC27A3 or FABP2 or FABP1 or FABP7 or FABP5 or SLC27A4 or FABP6 or FABP4 or FABP12 or FABP9 | -
MAR00317 | ATP [cytosol] + behenic acid [cytosol] + H2O [cytosol] => ADP [cytosol] + behenic acid [extracellular] + H+ [cytosol] + Pi [cytosol] | several | - | ABCA1 | -
MAR00340 | cerotic acid [extracellular] => cerotic acid [cytosol] | several | - | SLC27A6 or FABP3 or SLC27A1 or CD36 or SLC27A3 or FABP2 or FABP1 or FABP7 or FABP5 or SLC27A4 or FABP6 or FABP4 or FABP12 or FABP9 | -
MAR00343 | ATP [cytosol] + cerotic acid [cytosol] + H2O [cytosol] => ADP [cytosol] + cerotic acid [extracellular] + H+ [cytosol] + Pi [cytosol] | several | - | ABCA1 | -
MAR00322 | cis-cetoleic acid [extracellular] => cis-cetoleic acid [cytosol] | several | - | SLC27A6 or FABP3 or SLC27A1 or CD36 or SLC27A3 or FABP2 or FABP1 or FABP7 or FABP5 or SLC27A4 or FABP6 or FABP4 or FABP12 or FABP9 | -
MAR00325 | ATP [cytosol] + cis-cetoleic acid [cytosol] + H2O [cytosol] => ADP [cytosol] + cis-cetoleic acid [extracellular] + H+ [cytosol] + Pi [cytosol] | several | - | ABCA1 | -
MAR00318 | cis-erucic acid [extracellular] => cis-erucic acid [cytosol] | several | - | SLC27A6 or FABP3 or SLC27A1 or CD36 or SLC27A3 or FABP2 or FABP1 or FABP7 or FABP5 or SLC27A4 or FABP6 or FABP4 or FABP12 or FABP9 | -
MAR00321 | ATP [cytosol] + cis-erucic acid [cytosol] + H2O [cytosol] => ADP [cytosol] + cis-erucic acid [extracellular] + H+ [cytosol] + Pi [cytosol] | several | - | ABCA1 | -
MAR00292 | cis-gondoic acid [extracellular] => cis-gondoic acid [cytosol] | several | - | SLC27A6 or FABP3 or SLC27A1 or CD36 or SLC27A3 or FABP2 or FABP1 or FABP7 or FABP5 or SLC27A4 or FABP6 or FABP4 or FABP12 or FABP9 | -
MAR00295 | ATP [cytosol] + cis-gondoic acid [cytosol] + H2O [cytosol] => ADP [cytosol] + cis-gondoic acid [extracellular] + H+ [cytosol] + Pi [cytosol] | several | - | ABCA1 | -
Transport of 11-Cis-Eicosenoate, Active | ATP [cytosol] + cis-gondoic acid [extracellular] + H2O [cytosol] => ADP [cytosol] + cis-gondoic acid [cytosol] + H+ [cytosol] + Pi [cytosol] | several | - | SLC27A5 or SLC27A6 or SLC27A1 or SLC27A2 or SLC27A3 or SLC27A4 | 16868315, 17901542, 16357361, 17495600 Closed in the default model.
MAR00258 | cis-vaccenic acid [extracellular] => cis-vaccenic acid [cytosol] | several | - | SLC27A6 or FABP3 or SLC27A1 or CD36 or SLC27A3 or FABP2 or FABP1 or FABP7 or FABP5 or SLC27A4 or FABP6 or FABP4 or FABP12 or FABP9 | -
MAR00261 | ATP [cytosol] + cis-vaccenic acid [cytosol] + H2O [cytosol] => ADP [cytosol] + cis-vaccenic acid [extracellular] + H+ [cytosol] + Pi [cytosol] | several | - | ABCA1 | -
MAR00376 | DHA [extracellular] => DHA [cytosol] | several | - | SLC27A6 or FABP3 or SLC27A1 or CD36 or SLC27A3 or FABP2 or FABP1 or FABP7 or FABP5 or SLC27A4 or FABP6 or FABP4 or FABP12 or FABP9 | - Closed in the default model.
MAR00379 | ATP [cytosol] + DHA [cytosol] + H2O [cytosol] => ADP [cytosol] + DHA [extracellular] + H+ [cytosol] + Pi [cytosol] | several | - | ABCA1 | -
MAR08945 | DHA [extracellular] + Na+ [extracellular] => DHA [cytosol] + Na+ [cytosol] | several | 6.2.1.- | SLC27A6 or SLC27A1 or SLC27A3 or SLC27A4 | -
MAR00364 | DPA [extracellular] => DPA [cytosol] | several | - | SLC27A6 or FABP3 or SLC27A1 or CD36 or SLC27A3 or FABP2 or FABP1 or FABP7 or FABP5 or SLC27A4 or FABP6 or FABP4 or FABP12 or FABP9 | -
MAR00367 | ATP [cytosol] + DPA [cytosol] + H2O [cytosol] => ADP [cytosol] + DPA [extracellular] + H+ [cytosol] + Pi [cytosol] | several | - | ABCA1 | -
MAR00282 | eicosanoate [extracellular] => eicosanoate [cytosol] | several | - | SLC27A6 or FABP3 or SLC27A1 or CD36 or SLC27A3 or FABP2 or FABP1 or FABP7 or FABP5 or SLC27A4 or FABP6 or FABP4 or FABP12 or FABP9 | - Closed in the default model.
MAR00287 | ATP [cytosol] + eicosanoate [cytosol] + H2O [cytosol] => ADP [cytosol] + eicosanoate [extracellular] + H+ [cytosol] + Pi [cytosol] | several | - | ABCA1 | -
MAR08942 | eicosanoate [extracellular] + Na+ [extracellular] => eicosanoate [cytosol] + Na+ [cytosol] | several | 6.2.1.- | SLC27A6 or SLC27A1 or SLC27A3 or SLC27A4 | -
Uptake of Arachidate | ATP [cytosol] + CoA [cytosol] + eicosanoate [extracellular] => AMP [cytosol] + eicosanoyl-CoA [cytosol] + PPi [cytosol] | several | - | - | 10518211, 20086080, 12856180, 26635907
Fatty Acid Intracellular Transport | eicosanoyl-CoA [cytosol] <=> eicosanoyl-CoA [peroxisome] | several | - | - | -
MAR00266 | elaidate [extracellular] => elaidate [cytosol] | several | - | SLC27A6 or FABP3 or SLC27A1 or CD36 or SLC27A3 or FABP2 or FABP1 or FABP7 or FABP5 or SLC27A4 or FABP6 or FABP4 or FABP12 or FABP9 | 12856180, 12883891, 11023036, 1554704, 18021224, 4553030, 793184, 8725559, 8781017, 12739169
MAR00269 | ATP [cytosol] + elaidate [cytosol] + H2O [cytosol] => ADP [cytosol] + elaidate [extracellular] + H+ [cytosol] + Pi [cytosol] | several | - | ABCA1 | 16858612
MAR00360 | EPA [extracellular] => EPA [cytosol] | several | - | SLC27A6 or FABP3 or SLC27A1 or CD36 or SLC27A3 or FABP2 or FABP1 or FABP7 or FABP5 or SLC27A4 or FABP6 or FABP4 or FABP12 or FABP9 | -
MAR00363 | ATP [cytosol] + EPA [cytosol] + H2O [cytosol] => ADP [cytosol] + EPA [extracellular] + H+ [cytosol] + Pi [cytosol] | several | - | ABCA1 | -
MAR02575 | EPA [cytosol] <=> EPA [peroxisome] | several | - | - | -
MAR02564 | EPA [cytosol] <=> EPA [nucleus] | several | - | - | -
MAR02585 | EPA + H+ + NADPH + O2 => (18R)-HEPE + H2O + NADP+ | cytosol | 1.14.99.1 | PTGS2 or PTGS1 | -
Transport (ATP-Dependent) into Extracellular Space | (18R)-HEPE [cytosol] + ATP [cytosol] + H2O [cytosol] => ADP [cytosol] + H+ [cytosol] + Pi [cytosol] + (18R)-HEPE [extracellular] | several | 3.6.3.44 | ABCC1 or ABCC4 | 18353444, 23945567
MAR02569 | EPA [cytosol] <=> EPA [endoplasmic reticulum] | several | - | - | -
MAR00308 | henicosanoic acid [extracellular] => henicosanoic acid [cytosol] | several | - | SLC27A6 or FABP3 or SLC27A1 or CD36 or SLC27A3 or FABP2 or FABP1 or FABP7 or FABP5 or SLC27A4 or FABP6 or FABP4 or FABP12 or FABP9 | -
MAR00311 | ATP [cytosol] + H2O [cytosol] + henicosanoic acid [cytosol] => ADP [cytosol] + H+ [cytosol] + henicosanoic acid [extracellular] + Pi [cytosol] | several | - | ABCA1 | -
MAR00187 | lauric acid [extracellular] => lauric acid [cytosol] | several | - | SLC27A6 or FABP3 or SLC27A1 or CD36 or SLC27A3 or FABP2 or FABP1 or FABP7 or FABP5 or SLC27A4 or FABP6 or FABP4 or FABP12 or FABP9 | 12856180, 12883891, 11023036, 1554704, 18021224, 4553030, 793184, 8725559, 8781017, 12739169 Closed in the default model.
MAR00190 | ATP [cytosol] + H2O [cytosol] + lauric acid [cytosol] => ADP [cytosol] + H+ [cytosol] + lauric acid [extracellular] + Pi [cytosol] | several | - | CA12 or CA2 or CA9 or CA14 or CA6 or CA1 or NAE1 or CA3 or ABCA1 or AP1G1 or CA4 or CA7 or CA5B or CA5A or CA8 or CA13 | 16858612
MAR00330 | lignocerate [extracellular] => lignocerate [cytosol] | several | - | SLC27A6 or FABP3 or SLC27A1 or CD36 or SLC27A3 or FABP2 or FABP1 or FABP7 or FABP5 or SLC27A4 or FABP6 or FABP4 or FABP12 or FABP9 | 12856180, 12883891, 11023036, 1554704, 18021224, 4553030, 793184, 8725559, 8781017, 12739169 Closed in the default model.
MAR00335 | ATP [cytosol] + H2O [cytosol] + lignocerate [cytosol] => ADP [cytosol] + H+ [cytosol] + lignocerate [extracellular] + Pi [cytosol] | several | - | ABCA1 | 16858612
MAR08946 | lignocerate [extracellular] + Na+ [extracellular] => lignocerate [cytosol] + Na+ [cytosol] | several | 6.2.1.- | SLC27A6 or SLC27A1 or SLC27A3 or SLC27A4 | -
Lignocerate Transport by FATP | ATP [cytosol] + CoA [cytosol] + lignocerate [extracellular] => AMP [cytosol] + PPi [cytosol] + tetracosanoyl-CoA [cytosol] | several | - | SLC27A1 or SLC27A2 | -
MAR03019 | tetracosanoyl-CoA [cytosol] <=> tetracosanoyl-CoA [peroxisome] | several | - | ABCD1 | -
Transport of Lignocericyl Coenzyme A from Cytosol to Peroxisome. | ATP [cytosol] + H2O [cytosol] + tetracosanoyl-CoA [cytosol] => ADP [cytosol] + H+ [cytosol] + Pi [cytosol] + tetracosanoyl-CoA [peroxisome] | several | - | ABCD1 and ABCD2 | 17039367, 11248239, 18854420
MAR00396 | linoleate [extracellular] => linoleate [cytosol] | several | - | SLC27A6 or FABP3 or SLC27A1 or CD36 or SLC27A3 or FABP2 or FABP1 or FABP7 or FABP5 or SLC27A4 or FABP6 or FABP4 or FABP12 or FABP9 | 12883891, 12856180, 11023036, 1554704, 18021224, 4553030, 793184, 8725559, 8781017, 12739169 Closed in the default model.
MAR00399 | ATP [cytosol] + H2O [cytosol] + linoleate [cytosol] => ADP [cytosol] + H+ [cytosol] + linoleate [extracellular] + Pi [cytosol] | several | - | ABCA1 | 16858612
Uptake of Linoleic Acid | ATP [cytosol] + CoA [cytosol] + linoleate [extracellular] => AMP [cytosol] + linoleoyl-CoA [cytosol] + PPi [cytosol] | several | - | SLC27A4 | 10518211, 20086080, 12856180, 26635907
MAR03013 | ATP [cytosol] + H2O [cytosol] + linoleoyl-CoA [cytosol] => ADP [cytosol] + H+ [cytosol] + linoleoyl-CoA [peroxisome] + Pi [cytosol] | several | - | IDH3G or PDZD4 or ABCD1 or SLC6A8 or PNCK or DUSP9 or SSR4 or SRPK3 or BCAP31 or PLXNB3 or L1CAM | 18619829
Transport Reaction | linoleoyl-CoA [cytosol] => linoleoyl-CoA [endoplasmic reticulum] | several | 2.3.1.15 | - | 17466261 Closed in the default model.
MAR00236 | margaric acid [extracellular] => margaric acid [cytosol] | several | - | SLC27A6 or FABP3 or SLC27A1 or CD36 or SLC27A3 or FABP2 or FABP1 or FABP7 or FABP5 or SLC27A4 or FABP6 or FABP4 or FABP12 or FABP9 | -

Subsystem: Transport reactions